Diacylglycerol O-acyltransferase (Diacylglycerol O-acyltransferase 1, DGAT1, UniProt O75907) (part 50 of 91)

Organism: Homo sapiens

Reactions catalysed:
DG(10:0/15:0/0:0) + Isohexadecanoyl-CoA => TG(10:0/15:0/i-16:0) + Coenzyme A
DG(10:0/15:0/0:0) + Isoheptadecanoyl-CoA => TG(10:0/15:0/i-17:0) + Coenzyme A
DG(10:0/15:0/0:0) + Isooctadecanoyl-CoA => TG(10:0/15:0/i-18:0) + Coenzyme A
DG(10:0/15:0/0:0) + Isononadecanoyl-CoA => TG(10:0/15:0/i-19:0) + Coenzyme A
DG(10:0/15:0/0:0) + Isoeicosanoyl-CoA => TG(10:0/15:0/i-20:0) + Coenzyme A
DG(10:0/15:0/0:0) + Isoheneicosanoyl-CoA => TG(10:0/15:0/i-21:0) + Coenzyme A
DG(10:0/15:0/0:0) + Isodocosanoyl-CoA => TG(10:0/15:0/i-22:0) + Coenzyme A
DG(10:0/15:0/0:0) + Isotetracosanoyl-CoA => TG(10:0/15:0/i-24:0) + Coenzyme A
DG(10:0/16:0/0:0) + Anteisotridecanoyl-CoA => TG(10:0/16:0/a-13:0) + Coenzyme A
DG(10:0/16:0/0:0) + Anteisopentadecanoyl-CoA => TG(10:0/16:0/a-15:0) + Coenzyme A
DG(10:0/16:0/0:0) + Anteisoheptadecanoyl-CoA => TG(10:0/16:0/a-17:0) + Coenzyme A
DG(10:0/16:0/0:0) + Anteisoheneicosanoyl-CoA => TG(10:0/16:0/a-21:0) + Coenzyme A
DG(10:0/16:0/0:0) + Anteisopentacosanoyl-CoA => TG(10:0/16:0/a-25:0) + Coenzyme A
DG(10:0/16:0/0:0) + Isododecanoyl-CoA => TG(10:0/16:0/i-12:0) + Coenzyme A
DG(10:0/16:0/0:0) + Isotridecanoyl-CoA => TG(10:0/16:0/i-13:0) + Coenzyme A
DG(10:0/16:0/0:0) + Isotetradecanoyl-CoA => TG(10:0/16:0/i-14:0) + Coenzyme A
DG(10:0/16:0/0:0) + Isopentadecanoyl-CoA => TG(10:0/16:0/i-15:0) + Coenzyme A
DG(10:0/16:0/0:0) + Isohexadecanoyl-CoA => TG(10:0/16:0/i-16:0) + Coenzyme A
DG(10:0/16:0/0:0) + Isoheptadecanoyl-CoA => TG(10:0/16:0/i-17:0) + Coenzyme A
DG(10:0/16:0/0:0) + Isooctadecanoyl-CoA => TG(10:0/16:0/i-18:0) + Coenzyme A
DG(10:0/16:0/0:0) + Isononadecanoyl-CoA => TG(10:0/16:0/i-19:0) + Coenzyme A
DG(10:0/16:0/0:0) + Isoeicosanoyl-CoA => TG(10:0/16:0/i-20:0) + Coenzyme A
DG(10:0/16:0/0:0) + Isoheneicosanoyl-CoA => TG(10:0/16:0/i-21:0) + Coenzyme A
DG(10:0/16:0/0:0) + Isodocosanoyl-CoA => TG(10:0/16:0/i-22:0) + Coenzyme A
DG(10:0/16:0/0:0) + Isotetracosanoyl-CoA => TG(10:0/16:0/i-24:0) + Coenzyme A
DG(10:0/17:0/0:0) + Anteisotridecanoyl-CoA => TG(10:0/17:0/a-13:0) + Coenzyme A
DG(10:0/17:0/0:0) + Anteisopentadecanoyl-CoA => TG(10:0/17:0/a-15:0) + Coenzyme A
DG(10:0/17:0/0:0) + Anteisoheptadecanoyl-CoA => TG(10:0/17:0/a-17:0) + Coenzyme A
DG(10:0/17:0/0:0) + Anteisoheneicosanoyl-CoA => TG(10:0/17:0/a-21:0) + Coenzyme A
DG(10:0/17:0/0:0) + Anteisopentacosanoyl-CoA => TG(10:0/17:0/a-25:0) + Coenzyme A
DG(10:0/17:0/0:0) + Isododecanoyl-CoA => TG(10:0/17:0/i-12:0) + Coenzyme A
DG(10:0/17:0/0:0) + Isotridecanoyl-CoA => TG(10:0/17:0/i-13:0) + Coenzyme A
DG(10:0/17:0/0:0) + Isotetradecanoyl-CoA => TG(10:0/17:0/i-14:0) + Coenzyme A
DG(10:0/17:0/0:0) + Isopentadecanoyl-CoA => TG(10:0/17:0/i-15:0) + Coenzyme A
DG(10:0/17:0/0:0) + Isohexadecanoyl-CoA => TG(10:0/17:0/i-16:0) + Coenzyme A
DG(10:0/17:0/0:0) + Isoheptadecanoyl-CoA => TG(10:0/17:0/i-17:0) + Coenzyme A
DG(10:0/17:0/0:0) + Isooctadecanoyl-CoA => TG(10:0/17:0/i-18:0) + Coenzyme A
DG(10:0/17:0/0:0) + Isononadecanoyl-CoA => TG(10:0/17:0/i-19:0) + Coenzyme A
DG(10:0/17:0/0:0) + Isoeicosanoyl-CoA => TG(10:0/17:0/i-20:0) + Coenzyme A
DG(10:0/17:0/0:0) + Isoheneicosanoyl-CoA => TG(10:0/17:0/i-21:0) + Coenzyme A
DG(10:0/17:0/0:0) + Isodocosanoyl-CoA => TG(10:0/17:0/i-22:0) + Coenzyme A
DG(10:0/17:0/0:0) + Isotetracosanoyl-CoA => TG(10:0/17:0/i-24:0) + Coenzyme A
DG(10:0/18:0/0:0) + Anteisotridecanoyl-CoA => TG(10:0/18:0/a-13:0) + Coenzyme A
DG(10:0/18:0/0:0) + Anteisopentadecanoyl-CoA => TG(10:0/18:0/a-15:0) + Coenzyme A
DG(10:0/18:0/0:0) + Anteisoheptadecanoyl-CoA => TG(10:0/18:0/a-17:0) + Coenzyme A
DG(10:0/18:0/0:0) + Anteisoheneicosanoyl-CoA => TG(10:0/18:0/a-21:0) + Coenzyme A
DG(10:0/18:0/0:0) + Anteisopentacosanoyl-CoA => TG(10:0/18:0/a-25:0) + Coenzyme A
DG(10:0/18:0/0:0) + Isododecanoyl-CoA => TG(10:0/18:0/i-12:0) + Coenzyme A
DG(10:0/18:0/0:0) + Isotridecanoyl-CoA => TG(10:0/18:0/i-13:0) + Coenzyme A
DG(10:0/18:0/0:0) + Isotetradecanoyl-CoA => TG(10:0/18:0/i-14:0) + Coenzyme A
DG(10:0/18:0/0:0) + Isopentadecanoyl-CoA => TG(10:0/18:0/i-15:0) + Coenzyme A
DG(10:0/18:0/0:0) + Isohexadecanoyl-CoA => TG(10:0/18:0/i-16:0) + Coenzyme A
DG(10:0/18:0/0:0) + Isoheptadecanoyl-CoA => TG(10:0/18:0/i-17:0) + Coenzyme A
DG(10:0/18:0/0:0) + Isooctadecanoyl-CoA => TG(10:0/18:0/i-18:0) + Coenzyme A
DG(10:0/18:0/0:0) + Isononadecanoyl-CoA => TG(10:0/18:0/i-19:0) + Coenzyme A
DG(10:0/18:0/0:0) + Isoeicosanoyl-CoA => TG(10:0/18:0/i-20:0) + Coenzyme A
DG(10:0/18:0/0:0) + Isoheneicosanoyl-CoA => TG(10:0/18:0/i-21:0) + Coenzyme A
DG(10:0/18:0/0:0) + Isodocosanoyl-CoA => TG(10:0/18:0/i-22:0) + Coenzyme A
DG(10:0/18:0/0:0) + Isotetracosanoyl-CoA => TG(10:0/18:0/i-24:0) + Coenzyme A
DG(10:0/19:0/0:0) + Anteisotridecanoyl-CoA => TG(10:0/19:0/a-13:0) + Coenzyme A
DG(10:0/19:0/0:0) + Anteisopentadecanoyl-CoA => TG(10:0/19:0/a-15:0) + Coenzyme A
DG(10:0/19:0/0:0) + Anteisoheptadecanoyl-CoA => TG(10:0/19:0/a-17:0) + Coenzyme A
DG(10:0/19:0/0:0) + Anteisoheneicosanoyl-CoA => TG(10:0/19:0/a-21:0) + Coenzyme A
DG(10:0/19:0/0:0) + Anteisopentacosanoyl-CoA => TG(10:0/19:0/a-25:0) + Coenzyme A
DG(10:0/19:0/0:0) + Isododecanoyl-CoA => TG(10:0/19:0/i-12:0) + Coenzyme A
DG(10:0/19:0/0:0) + Isotridecanoyl-CoA => TG(10:0/19:0/i-13:0) + Coenzyme A
DG(10:0/19:0/0:0) + Isotetradecanoyl-CoA => TG(10:0/19:0/i-14:0) + Coenzyme A
DG(10:0/19:0/0:0) + Isopentadecanoyl-CoA => TG(10:0/19:0/i-15:0) + Coenzyme A
DG(10:0/19:0/0:0) + Isohexadecanoyl-CoA => TG(10:0/19:0/i-16:0) + Coenzyme A
DG(10:0/19:0/0:0) + Isoheptadecanoyl-CoA => TG(10:0/19:0/i-17:0) + Coenzyme A
DG(10:0/19:0/0:0) + Isooctadecanoyl-CoA => TG(10:0/19:0/i-18:0) + Coenzyme A
DG(10:0/19:0/0:0) + Isononadecanoyl-CoA => TG(10:0/19:0/i-19:0) + Coenzyme A
DG(10:0/19:0/0:0) + Isoeicosanoyl-CoA => TG(10:0/19:0/i-20:0) + Coenzyme A
DG(10:0/19:0/0:0) + Isoheneicosanoyl-CoA => TG(10:0/19:0/i-21:0) + Coenzyme A
DG(10:0/19:0/0:0) + Isodocosanoyl-CoA => TG(10:0/19:0/i-22:0) + Coenzyme A
DG(10:0/19:0/0:0) + Isotetracosanoyl-CoA => TG(10:0/19:0/i-24:0) + Coenzyme A
DG(10:0/20:0/0:0) + Anteisotridecanoyl-CoA => TG(10:0/20:0/a-13:0) + Coenzyme A
DG(10:0/20:0/0:0) + Anteisopentadecanoyl-CoA => TG(10:0/20:0/a-15:0) + Coenzyme A
DG(10:0/20:0/0:0) + Anteisoheptadecanoyl-CoA => TG(10:0/20:0/a-17:0) + Coenzyme A
DG(10:0/20:0/0:0) + Anteisoheneicosanoyl-CoA => TG(10:0/20:0/a-21:0) + Coenzyme A
DG(10:0/20:0/0:0) + Anteisopentacosanoyl-CoA => TG(10:0/20:0/a-25:0) + Coenzyme A
DG(10:0/20:0/0:0) + Isododecanoyl-CoA => TG(10:0/20:0/i-12:0) + Coenzyme A
DG(10:0/20:0/0:0) + Isotridecanoyl-CoA => TG(10:0/20:0/i-13:0) + Coenzyme A
DG(10:0/20:0/0:0) + Isotetradecanoyl-CoA => TG(10:0/20:0/i-14:0) + Coenzyme A
DG(10:0/20:0/0:0) + Isopentadecanoyl-CoA => TG(10:0/20:0/i-15:0) + Coenzyme A
DG(10:0/20:0/0:0) + Isohexadecanoyl-CoA => TG(10:0/20:0/i-16:0) + Coenzyme A
DG(10:0/20:0/0:0) + Isoheptadecanoyl-CoA => TG(10:0/20:0/i-17:0) + Coenzyme A
DG(10:0/20:0/0:0) + Isooctadecanoyl-CoA => TG(10:0/20:0/i-18:0) + Coenzyme A
DG(10:0/20:0/0:0) + Isononadecanoyl-CoA => TG(10:0/20:0/i-19:0) + Coenzyme A
DG(10:0/20:0/0:0) + Isoeicosanoyl-CoA => TG(10:0/20:0/i-20:0) + Coenzyme A
DG(10:0/20:0/0:0) + Isoheneicosanoyl-CoA => TG(10:0/20:0/i-21:0) + Coenzyme A
DG(10:0/20:0/0:0) + Isodocosanoyl-CoA => TG(10:0/20:0/i-22:0) + Coenzyme A
DG(10:0/20:0/0:0) + Isotetracosanoyl-CoA => TG(10:0/20:0/i-24:0) + Coenzyme A
DG(10:0/21:0/0:0) + Anteisotridecanoyl-CoA => TG(10:0/21:0/a-13:0) + Coenzyme A
DG(10:0/21:0/0:0) + Anteisopentadecanoyl-CoA => TG(10:0/21:0/a-15:0) + Coenzyme A
DG(10:0/21:0/0:0) + Anteisoheptadecanoyl-CoA => TG(10:0/21:0/a-17:0) + Coenzyme A
DG(10:0/21:0/0:0) + Anteisoheneicosanoyl-CoA => TG(10:0/21:0/a-21:0) + Coenzyme A
DG(10:0/21:0/0:0) + Anteisopentacosanoyl-CoA => TG(10:0/21:0/a-25:0) + Coenzyme A
DG(10:0/21:0/0:0) + Isododecanoyl-CoA => TG(10:0/21:0/i-12:0) + Coenzyme A
DG(10:0/21:0/0:0) + Isotridecanoyl-CoA => TG(10:0/21:0/i-13:0) + Coenzyme A
DG(10:0/21:0/0:0) + Isotetradecanoyl-CoA => TG(10:0/21:0/i-14:0) + Coenzyme A
DG(10:0/21:0/0:0) + Isopentadecanoyl-CoA => TG(10:0/21:0/i-15:0) + Coenzyme A
DG(10:0/21:0/0:0) + Isohexadecanoyl-CoA => TG(10:0/21:0/i-16:0) + Coenzyme A
DG(10:0/21:0/0:0) + Isoheptadecanoyl-CoA => TG(10:0/21:0/i-17:0) + Coenzyme A
DG(10:0/21:0/0:0) + Isooctadecanoyl-CoA => TG(10:0/21:0/i-18:0) + Coenzyme A
DG(10:0/21:0/0:0) + Isononadecanoyl-CoA => TG(10:0/21:0/i-19:0) + Coenzyme A
DG(10:0/21:0/0:0) + Isoeicosanoyl-CoA => TG(10:0/21:0/i-20:0) + Coenzyme A
DG(10:0/21:0/0:0) + Isoheneicosanoyl-CoA => TG(10:0/21:0/i-21:0) + Coenzyme A
DG(10:0/21:0/0:0) + Isodocosanoyl-CoA => TG(10:0/21:0/i-22:0) + Coenzyme A
DG(10:0/21:0/0:0) + Isotetracosanoyl-CoA => TG(10:0/21:0/i-24:0) + Coenzyme A
DG(10:0/22:0/0:0) + Anteisotridecanoyl-CoA => TG(10:0/22:0/a-13:0) + Coenzyme A
DG(10:0/22:0/0:0) + Anteisopentadecanoyl-CoA => TG(10:0/22:0/a-15:0) + Coenzyme A
DG(10:0/22:0/0:0) + Anteisoheptadecanoyl-CoA => TG(10:0/22:0/a-17:0) + Coenzyme A
DG(10:0/22:0/0:0) + Anteisoheneicosanoyl-CoA => TG(10:0/22:0/a-21:0) + Coenzyme A
DG(10:0/22:0/0:0) + Anteisopentacosanoyl-CoA => TG(10:0/22:0/a-25:0) + Coenzyme A
DG(10:0/22:0/0:0) + Isododecanoyl-CoA => TG(10:0/22:0/i-12:0) + Coenzyme A
DG(10:0/22:0/0:0) + Isotridecanoyl-CoA => TG(10:0/22:0/i-13:0) + Coenzyme A
DG(10:0/22:0/0:0) + Isotetradecanoyl-CoA => TG(10:0/22:0/i-14:0) + Coenzyme A
DG(10:0/22:0/0:0) + Isopentadecanoyl-CoA => TG(10:0/22:0/i-15:0) + Coenzyme A
DG(10:0/22:0/0:0) + Isohexadecanoyl-CoA => TG(10:0/22:0/i-16:0) + Coenzyme A
DG(10:0/22:0/0:0) + Isoheptadecanoyl-CoA => TG(10:0/22:0/i-17:0) + Coenzyme A
DG(10:0/22:0/0:0) + Isooctadecanoyl-CoA => TG(10:0/22:0/i-18:0) + Coenzyme A
DG(10:0/22:0/0:0) + Isononadecanoyl-CoA => TG(10:0/22:0/i-19:0) + Coenzyme A
DG(10:0/22:0/0:0) + Isoeicosanoyl-CoA => TG(10:0/22:0/i-20:0) + Coenzyme A
DG(10:0/22:0/0:0) + Isoheneicosanoyl-CoA => TG(10:0/22:0/i-21:0) + Coenzyme A
DG(10:0/22:0/0:0) + Isodocosanoyl-CoA => TG(10:0/22:0/i-22:0) + Coenzyme A
DG(10:0/22:0/0:0) + Isotetracosanoyl-CoA => TG(10:0/22:0/i-24:0) + Coenzyme A
DG(10:0/8:0/0:0) + Anteisotridecanoyl-CoA => TG(10:0/8:0/a-13:0) + Coenzyme A
DG(10:0/8:0/0:0) + Anteisopentadecanoyl-CoA => TG(10:0/8:0/a-15:0) + Coenzyme A
DG(10:0/8:0/0:0) + Anteisoheptadecanoyl-CoA => TG(10:0/8:0/a-17:0) + Coenzyme A
DG(10:0/8:0/0:0) + Anteisoheneicosanoyl-CoA => TG(10:0/8:0/a-21:0) + Coenzyme A
DG(10:0/8:0/0:0) + Anteisopentacosanoyl-CoA => TG(10:0/8:0/a-25:0) + Coenzyme A
DG(10:0/8:0/0:0) + Isododecanoyl-CoA => TG(10:0/8:0/i-12:0) + Coenzyme A
DG(10:0/8:0/0:0) + Isotridecanoyl-CoA => TG(10:0/8:0/i-13:0) + Coenzyme A
DG(10:0/8:0/0:0) + Isotetradecanoyl-CoA => TG(10:0/8:0/i-14:0) + Coenzyme A
DG(10:0/8:0/0:0) + Isopentadecanoyl-CoA => TG(10:0/8:0/i-15:0) + Coenzyme A
DG(10:0/8:0/0:0) + Isohexadecanoyl-CoA => TG(10:0/8:0/i-16:0) + Coenzyme A
DG(10:0/8:0/0:0) + Isoheptadecanoyl-CoA => TG(10:0/8:0/i-17:0) + Coenzyme A
DG(10:0/8:0/0:0) + Isooctadecanoyl-CoA => TG(10:0/8:0/i-18:0) + Coenzyme A
DG(10:0/8:0/0:0) + Isononadecanoyl-CoA => TG(10:0/8:0/i-19:0) + Coenzyme A
DG(10:0/8:0/0:0) + Isoeicosanoyl-CoA => TG(10:0/8:0/i-20:0) + Coenzyme A
DG(10:0/8:0/0:0) + Isoheneicosanoyl-CoA => TG(10:0/8:0/i-21:0) + Coenzyme A
DG(10:0/8:0/0:0) + Isodocosanoyl-CoA => TG(10:0/8:0/i-22:0) + Coenzyme A
DG(10:0/8:0/0:0) + Isotetracosanoyl-CoA => TG(10:0/8:0/i-24:0) + Coenzyme A
DG(10:0/a-13:0/0:0) + Lauroyl-CoA => TG(10:0/a-13:0/12:0) + Coenzyme A
DG(10:0/a-13:0/0:0) + Tridecanoyl-CoA => TG(10:0/a-13:0/13:0) + Coenzyme A
DG(10:0/a-13:0/0:0) + Tetradecanoyl-CoA  => TG(10:0/a-13:0/14:0) + Coenzyme A
DG(10:0/a-13:0/0:0) + Pentadecanoyl-CoA => TG(10:0/a-13:0/15:0) + Coenzyme A
DG(10:0/a-13:0/0:0) + Palmityl-CoA => TG(10:0/a-13:0/16:0) + Coenzyme A
DG(10:0/a-13:0/0:0) + Heptadecanoyl-CoA => TG(10:0/a-13:0/17:0) + Coenzyme A
DG(10:0/a-13:0/0:0) + Stearoyl-CoA => TG(10:0/a-13:0/18:0) + Coenzyme A
DG(10:0/a-13:0/0:0) + Nonadecanoyl-CoA => TG(10:0/a-13:0/19:0) + Coenzyme A
DG(10:0/a-13:0/0:0) + Eicosanoyl-CoA => TG(10:0/a-13:0/20:0) + Coenzyme A
DG(10:0/a-13:0/0:0) + Heneicosanoyl-CoA => TG(10:0/a-13:0/21:0) + Coenzyme A
DG(10:0/a-13:0/0:0) + Docosanoyl-CoA => TG(10:0/a-13:0/22:0) + Coenzyme A
DG(10:0/a-13:0/0:0) + Octanoyl-CoA => TG(10:0/a-13:0/8:0) + Coenzyme A
DG(10:0/a-13:0/0:0) + Anteisotridecanoyl-CoA => TG(10:0/a-13:0/a-13:0) + Coenzyme A
DG(10:0/a-13:0/0:0) + Anteisopentadecanoyl-CoA => TG(10:0/a-13:0/a-15:0) + Coenzyme A
DG(10:0/a-13:0/0:0) + Anteisoheptadecanoyl-CoA => TG(10:0/a-13:0/a-17:0) + Coenzyme A
DG(10:0/a-13:0/0:0) + Anteisoheneicosanoyl-CoA => TG(10:0/a-13:0/a-21:0) + Coenzyme A
DG(10:0/a-13:0/0:0) + Anteisopentacosanoyl-CoA => TG(10:0/a-13:0/a-25:0) + Coenzyme A
DG(10:0/a-13:0/0:0) + Isododecanoyl-CoA => TG(10:0/a-13:0/i-12:0) + Coenzyme A
DG(10:0/a-13:0/0:0) + Isotridecanoyl-CoA => TG(10:0/a-13:0/i-13:0) + Coenzyme A
DG(10:0/a-13:0/0:0) + Isotetradecanoyl-CoA => TG(10:0/a-13:0/i-14:0) + Coenzyme A
DG(10:0/a-13:0/0:0) + Isopentadecanoyl-CoA => TG(10:0/a-13:0/i-15:0) + Coenzyme A
DG(10:0/a-13:0/0:0) + Isohexadecanoyl-CoA => TG(10:0/a-13:0/i-16:0) + Coenzyme A
DG(10:0/a-13:0/0:0) + Isoheptadecanoyl-CoA => TG(10:0/a-13:0/i-17:0) + Coenzyme A
DG(10:0/a-13:0/0:0) + Isooctadecanoyl-CoA => TG(10:0/a-13:0/i-18:0) + Coenzyme A
DG(10:0/a-13:0/0:0) + Isononadecanoyl-CoA => TG(10:0/a-13:0/i-19:0) + Coenzyme A
DG(10:0/a-13:0/0:0) + Isoeicosanoyl-CoA => TG(10:0/a-13:0/i-20:0) + Coenzyme A
DG(10:0/a-13:0/0:0) + Isoheneicosanoyl-CoA => TG(10:0/a-13:0/i-21:0) + Coenzyme A
DG(10:0/a-13:0/0:0) + Isodocosanoyl-CoA => TG(10:0/a-13:0/i-22:0) + Coenzyme A
DG(10:0/a-13:0/0:0) + Isotetracosanoyl-CoA => TG(10:0/a-13:0/i-24:0) + Coenzyme A
DG(10:0/a-15:0/0:0) + Lauroyl-CoA => TG(10:0/a-15:0/12:0) + Coenzyme A
DG(10:0/a-15:0/0:0) + Tridecanoyl-CoA => TG(10:0/a-15:0/13:0) + Coenzyme A
DG(10:0/a-15:0/0:0) + Tetradecanoyl-CoA  => TG(10:0/a-15:0/14:0) + Coenzyme A
DG(10:0/a-15:0/0:0) + Pentadecanoyl-CoA => TG(10:0/a-15:0/15:0) + Coenzyme A
DG(10:0/a-15:0/0:0) + Palmityl-CoA => TG(10:0/a-15:0/16:0) + Coenzyme A
DG(10:0/a-15:0/0:0) + Heptadecanoyl-CoA => TG(10:0/a-15:0/17:0) + Coenzyme A
DG(10:0/a-15:0/0:0) + Stearoyl-CoA => TG(10:0/a-15:0/18:0) + Coenzyme A
DG(10:0/a-15:0/0:0) + Nonadecanoyl-CoA => TG(10:0/a-15:0/19:0) + Coenzyme A
DG(10:0/a-15:0/0:0) + Eicosanoyl-CoA => TG(10:0/a-15:0/20:0) + Coenzyme A
DG(10:0/a-15:0/0:0) + Heneicosanoyl-CoA => TG(10:0/a-15:0/21:0) + Coenzyme A
DG(10:0/a-15:0/0:0) + Docosanoyl-CoA => TG(10:0/a-15:0/22:0) + Coenzyme A
DG(10:0/a-15:0/0:0) + Octanoyl-CoA => TG(10:0/a-15:0/8:0) + Coenzyme A
DG(10:0/a-15:0/0:0) + Anteisotridecanoyl-CoA => TG(10:0/a-15:0/a-13:0) + Coenzyme A
DG(10:0/a-15:0/0:0) + Anteisopentadecanoyl-CoA => TG(10:0/a-15:0/a-15:0) + Coenzyme A
DG(10:0/a-15:0/0:0) + Anteisoheptadecanoyl-CoA => TG(10:0/a-15:0/a-17:0) + Coenzyme A
DG(10:0/a-15:0/0:0) + Anteisoheneicosanoyl-CoA => TG(10:0/a-15:0/a-21:0) + Coenzyme A
DG(10:0/a-15:0/0:0) + Anteisopentacosanoyl-CoA => TG(10:0/a-15:0/a-25:0) + Coenzyme A
DG(10:0/a-15:0/0:0) + Isododecanoyl-CoA => TG(10:0/a-15:0/i-12:0) + Coenzyme A
DG(10:0/a-15:0/0:0) + Isotridecanoyl-CoA => TG(10:0/a-15:0/i-13:0) + Coenzyme A
DG(10:0/a-15:0/0:0) + Isotetradecanoyl-CoA => TG(10:0/a-15:0/i-14:0) + Coenzyme A
DG(10:0/a-15:0/0:0) + Isopentadecanoyl-CoA => TG(10:0/a-15:0/i-15:0) + Coenzyme A
DG(10:0/a-15:0/0:0) + Isohexadecanoyl-CoA => TG(10:0/a-15:0/i-16:0) + Coenzyme A
DG(10:0/a-15:0/0:0) + Isoheptadecanoyl-CoA => TG(10:0/a-15:0/i-17:0) + Coenzyme A
DG(10:0/a-15:0/0:0) + Isooctadecanoyl-CoA => TG(10:0/a-15:0/i-18:0) + Coenzyme A
DG(10:0/a-15:0/0:0) + Isononadecanoyl-CoA => TG(10:0/a-15:0/i-19:0) + Coenzyme A
DG(10:0/a-15:0/0:0) + Isoeicosanoyl-CoA => TG(10:0/a-15:0/i-20:0) + Coenzyme A
DG(10:0/a-15:0/0:0) + Isoheneicosanoyl-CoA => TG(10:0/a-15:0/i-21:0) + Coenzyme A
DG(10:0/a-15:0/0:0) + Isodocosanoyl-CoA => TG(10:0/a-15:0/i-22:0) + Coenzyme A
DG(10:0/a-15:0/0:0) + Isotetracosanoyl-CoA => TG(10:0/a-15:0/i-24:0) + Coenzyme A
DG(10:0/a-17:0/0:0) + Lauroyl-CoA => TG(10:0/a-17:0/12:0) + Coenzyme A
DG(10:0/a-17:0/0:0) + Tridecanoyl-CoA => TG(10:0/a-17:0/13:0) + Coenzyme A
DG(10:0/a-17:0/0:0) + Tetradecanoyl-CoA  => TG(10:0/a-17:0/14:0) + Coenzyme A
DG(10:0/a-17:0/0:0) + Pentadecanoyl-CoA => TG(10:0/a-17:0/15:0) + Coenzyme A
DG(10:0/a-17:0/0:0) + Palmityl-CoA => TG(10:0/a-17:0/16:0) + Coenzyme A
DG(10:0/a-17:0/0:0) + Heptadecanoyl-CoA => TG(10:0/a-17:0/17:0) + Coenzyme A
DG(10:0/a-17:0/0:0) + Stearoyl-CoA => TG(10:0/a-17:0/18:0) + Coenzyme A
DG(10:0/a-17:0/0:0) + Nonadecanoyl-CoA => TG(10:0/a-17:0/19:0) + Coenzyme A
DG(10:0/a-17:0/0:0) + Eicosanoyl-CoA => TG(10:0/a-17:0/20:0) + Coenzyme A
DG(10:0/a-17:0/0:0) + Heneicosanoyl-CoA => TG(10:0/a-17:0/21:0) + Coenzyme A
DG(10:0/a-17:0/0:0) + Docosanoyl-CoA => TG(10:0/a-17:0/22:0) + Coenzyme A
DG(10:0/a-17:0/0:0) + Octanoyl-CoA => TG(10:0/a-17:0/8:0) + Coenzyme A
DG(10:0/a-17:0/0:0) + Anteisotridecanoyl-CoA => TG(10:0/a-17:0/a-13:0) + Coenzyme A
DG(10:0/a-17:0/0:0) + Anteisopentadecanoyl-CoA => TG(10:0/a-17:0/a-15:0) + Coenzyme A
DG(10:0/a-17:0/0:0) + Anteisoheptadecanoyl-CoA => TG(10:0/a-17:0/a-17:0) + Coenzyme A
DG(10:0/a-17:0/0:0) + Anteisoheneicosanoyl-CoA => TG(10:0/a-17:0/a-21:0) + Coenzyme A
DG(10:0/a-17:0/0:0) + Anteisopentacosanoyl-CoA => TG(10:0/a-17:0/a-25:0) + Coenzyme A
DG(10:0/a-17:0/0:0) + Isododecanoyl-CoA => TG(10:0/a-17:0/i-12:0) + Coenzyme A
DG(10:0/a-17:0/0:0) + Isotridecanoyl-CoA => TG(10:0/a-17:0/i-13:0) + Coenzyme A
DG(10:0/a-17:0/0:0) + Isotetradecanoyl-CoA => TG(10:0/a-17:0/i-14:0) + Coenzyme A
DG(10:0/a-17:0/0:0) + Isopentadecanoyl-CoA => TG(10:0/a-17:0/i-15:0) + Coenzyme A
DG(10:0/a-17:0/0:0) + Isohexadecanoyl-CoA => TG(10:0/a-17:0/i-16:0) + Coenzyme A
DG(10:0/a-17:0/0:0) + Isoheptadecanoyl-CoA => TG(10:0/a-17:0/i-17:0) + Coenzyme A
DG(10:0/a-17:0/0:0) + Isooctadecanoyl-CoA => TG(10:0/a-17:0/i-18:0) + Coenzyme A
DG(10:0/a-17:0/0:0) + Isononadecanoyl-CoA => TG(10:0/a-17:0/i-19:0) + Coenzyme A
DG(10:0/a-17:0/0:0) + Isoeicosanoyl-CoA => TG(10:0/a-17:0/i-20:0) + Coenzyme A
DG(10:0/a-17:0/0:0) + Isoheneicosanoyl-CoA => TG(10:0/a-17:0/i-21:0) + Coenzyme A
DG(10:0/a-17:0/0:0) + Isodocosanoyl-CoA => TG(10:0/a-17:0/i-22:0) + Coenzyme A
DG(10:0/a-17:0/0:0) + Isotetracosanoyl-CoA => TG(10:0/a-17:0/i-24:0) + Coenzyme A
DG(10:0/a-21:0/0:0) + Lauroyl-CoA => TG(10:0/a-21:0/12:0) + Coenzyme A
DG(10:0/a-21:0/0:0) + Tridecanoyl-CoA => TG(10:0/a-21:0/13:0) + Coenzyme A
DG(10:0/a-21:0/0:0) + Tetradecanoyl-CoA  => TG(10:0/a-21:0/14:0) + Coenzyme A
DG(10:0/a-21:0/0:0) + Pentadecanoyl-CoA => TG(10:0/a-21:0/15:0) + Coenzyme A
DG(10:0/a-21:0/0:0) + Palmityl-CoA => TG(10:0/a-21:0/16:0) + Coenzyme A
DG(10:0/a-21:0/0:0) + Heptadecanoyl-CoA => TG(10:0/a-21:0/17:0) + Coenzyme A
DG(10:0/a-21:0/0:0) + Stearoyl-CoA => TG(10:0/a-21:0/18:0) + Coenzyme A
DG(10:0/a-21:0/0:0) + Nonadecanoyl-CoA => TG(10:0/a-21:0/19:0) + Coenzyme A
DG(10:0/a-21:0/0:0) + Eicosanoyl-CoA => TG(10:0/a-21:0/20:0) + Coenzyme A
DG(10:0/a-21:0/0:0) + Heneicosanoyl-CoA => TG(10:0/a-21:0/21:0) + Coenzyme A
DG(10:0/a-21:0/0:0) + Docosanoyl-CoA => TG(10:0/a-21:0/22:0) + Coenzyme A
DG(10:0/a-21:0/0:0) + Octanoyl-CoA => TG(10:0/a-21:0/8:0) + Coenzyme A
DG(10:0/a-21:0/0:0) + Anteisotridecanoyl-CoA => TG(10:0/a-21:0/a-13:0) + Coenzyme A
DG(10:0/a-21:0/0:0) + Anteisopentadecanoyl-CoA => TG(10:0/a-21:0/a-15:0) + Coenzyme A
DG(10:0/a-21:0/0:0) + Anteisoheptadecanoyl-CoA => TG(10:0/a-21:0/a-17:0) + Coenzyme A
DG(10:0/a-21:0/0:0) + Anteisoheneicosanoyl-CoA => TG(10:0/a-21:0/a-21:0) + Coenzyme A
DG(10:0/a-21:0/0:0) + Anteisopentacosanoyl-CoA => TG(10:0/a-21:0/a-25:0) + Coenzyme A
DG(10:0/a-21:0/0:0) + Isododecanoyl-CoA => TG(10:0/a-21:0/i-12:0) + Coenzyme A
DG(10:0/a-21:0/0:0) + Isotridecanoyl-CoA => TG(10:0/a-21:0/i-13:0) + Coenzyme A
DG(10:0/a-21:0/0:0) + Isotetradecanoyl-CoA => TG(10:0/a-21:0/i-14:0) + Coenzyme A
DG(10:0/a-21:0/0:0) + Isopentadecanoyl-CoA => TG(10:0/a-21:0/i-15:0) + Coenzyme A
DG(10:0/a-21:0/0:0) + Isohexadecanoyl-CoA => TG(10:0/a-21:0/i-16:0) + Coenzyme A
DG(10:0/a-21:0/0:0) + Isoheptadecanoyl-CoA => TG(10:0/a-21:0/i-17:0) + Coenzyme A
DG(10:0/a-21:0/0:0) + Isooctadecanoyl-CoA => TG(10:0/a-21:0/i-18:0) + Coenzyme A
DG(10:0/a-21:0/0:0) + Isononadecanoyl-CoA => TG(10:0/a-21:0/i-19:0) + Coenzyme A
DG(10:0/a-21:0/0:0) + Isoeicosanoyl-CoA => TG(10:0/a-21:0/i-20:0) + Coenzyme A
DG(10:0/a-21:0/0:0) + Isoheneicosanoyl-CoA => TG(10:0/a-21:0/i-21:0) + Coenzyme A
DG(10:0/a-21:0/0:0) + Isodocosanoyl-CoA => TG(10:0/a-21:0/i-22:0) + Coenzyme A
DG(10:0/a-21:0/0:0) + Isotetracosanoyl-CoA => TG(10:0/a-21:0/i-24:0) + Coenzyme A
DG(10:0/a-25:0/0:0) + Lauroyl-CoA => TG(10:0/a-25:0/12:0) + Coenzyme A
DG(10:0/a-25:0/0:0) + Tridecanoyl-CoA => TG(10:0/a-25:0/13:0) + Coenzyme A
DG(10:0/a-25:0/0:0) + Tetradecanoyl-CoA  => TG(10:0/a-25:0/14:0) + Coenzyme A
DG(10:0/a-25:0/0:0) + Pentadecanoyl-CoA => TG(10:0/a-25:0/15:0) + Coenzyme A
DG(10:0/a-25:0/0:0) + Palmityl-CoA => TG(10:0/a-25:0/16:0) + Coenzyme A
DG(10:0/a-25:0/0:0) + Heptadecanoyl-CoA => TG(10:0/a-25:0/17:0) + Coenzyme A
DG(10:0/a-25:0/0:0) + Stearoyl-CoA => TG(10:0/a-25:0/18:0) + Coenzyme A
DG(10:0/a-25:0/0:0) + Nonadecanoyl-CoA => TG(10:0/a-25:0/19:0) + Coenzyme A
DG(10:0/a-25:0/0:0) + Eicosanoyl-CoA => TG(10:0/a-25:0/20:0) + Coenzyme A
DG(10:0/a-25:0/0:0) + Heneicosanoyl-CoA => TG(10:0/a-25:0/21:0) + Coenzyme A
DG(10:0/a-25:0/0:0) + Octanoyl-CoA => TG(10:0/a-25:0/8:0) + Coenzyme A
DG(10:0/a-25:0/0:0) + Anteisotridecanoyl-CoA => TG(10:0/a-25:0/a-13:0) + Coenzyme A
DG(10:0/a-25:0/0:0) + Anteisopentadecanoyl-CoA => TG(10:0/a-25:0/a-15:0) + Coenzyme A
DG(10:0/a-25:0/0:0) + Anteisoheptadecanoyl-CoA => TG(10:0/a-25:0/a-17:0) + Coenzyme A
DG(10:0/a-25:0/0:0) + Anteisoheneicosanoyl-CoA => TG(10:0/a-25:0/a-21:0) + Coenzyme A
DG(10:0/a-25:0/0:0) + Isododecanoyl-CoA => TG(10:0/a-25:0/i-12:0) + Coenzyme A
DG(10:0/a-25:0/0:0) + Isotridecanoyl-CoA => TG(10:0/a-25:0/i-13:0) + Coenzyme A
DG(10:0/a-25:0/0:0) + Isotetradecanoyl-CoA => TG(10:0/a-25:0/i-14:0) + Coenzyme A
DG(10:0/a-25:0/0:0) + Isopentadecanoyl-CoA => TG(10:0/a-25:0/i-15:0) + Coenzyme A
DG(10:0/a-25:0/0:0) + Isohexadecanoyl-CoA => TG(10:0/a-25:0/i-16:0) + Coenzyme A
DG(10:0/a-25:0/0:0) + Isoheptadecanoyl-CoA => TG(10:0/a-25:0/i-17:0) + Coenzyme A
DG(10:0/a-25:0/0:0) + Isooctadecanoyl-CoA => TG(10:0/a-25:0/i-18:0) + Coenzyme A
DG(10:0/a-25:0/0:0) + Isononadecanoyl-CoA => TG(10:0/a-25:0/i-19:0) + Coenzyme A
DG(10:0/a-25:0/0:0) + Isoeicosanoyl-CoA => TG(10:0/a-25:0/i-20:0) + Coenzyme A
DG(10:0/i-12:0/0:0) + Lauroyl-CoA => TG(10:0/i-12:0/12:0) + Coenzyme A
DG(10:0/i-12:0/0:0) + Tridecanoyl-CoA => TG(10:0/i-12:0/13:0) + Coenzyme A
DG(10:0/i-12:0/0:0) + Tetradecanoyl-CoA  => TG(10:0/i-12:0/14:0) + Coenzyme A
DG(10:0/i-12:0/0:0) + Pentadecanoyl-CoA => TG(10:0/i-12:0/15:0) + Coenzyme A
DG(10:0/i-12:0/0:0) + Palmityl-CoA => TG(10:0/i-12:0/16:0) + Coenzyme A
DG(10:0/i-12:0/0:0) + Heptadecanoyl-CoA => TG(10:0/i-12:0/17:0) + Coenzyme A
DG(10:0/i-12:0/0:0) + Stearoyl-CoA => TG(10:0/i-12:0/18:0) + Coenzyme A
DG(10:0/i-12:0/0:0) + Nonadecanoyl-CoA => TG(10:0/i-12:0/19:0) + Coenzyme A
DG(10:0/i-12:0/0:0) + Eicosanoyl-CoA => TG(10:0/i-12:0/20:0) + Coenzyme A
DG(10:0/i-12:0/0:0) + Heneicosanoyl-CoA => TG(10:0/i-12:0/21:0) + Coenzyme A
DG(10:0/i-12:0/0:0) + Docosanoyl-CoA => TG(10:0/i-12:0/22:0) + Coenzyme A
DG(10:0/i-12:0/0:0) + Octanoyl-CoA => TG(10:0/i-12:0/8:0) + Coenzyme A
DG(10:0/i-12:0/0:0) + Anteisotridecanoyl-CoA => TG(10:0/i-12:0/a-13:0) + Coenzyme A
DG(10:0/i-12:0/0:0) + Anteisopentadecanoyl-CoA => TG(10:0/i-12:0/a-15:0) + Coenzyme A
DG(10:0/i-12:0/0:0) + Anteisoheptadecanoyl-CoA => TG(10:0/i-12:0/a-17:0) + Coenzyme A
DG(10:0/i-12:0/0:0) + Anteisoheneicosanoyl-CoA => TG(10:0/i-12:0/a-21:0) + Coenzyme A
DG(10:0/i-12:0/0:0) + Anteisopentacosanoyl-CoA => TG(10:0/i-12:0/a-25:0) + Coenzyme A
DG(10:0/i-12:0/0:0) + Isododecanoyl-CoA => TG(10:0/i-12:0/i-12:0) + Coenzyme A
DG(10:0/i-12:0/0:0) + Isotridecanoyl-CoA => TG(10:0/i-12:0/i-13:0) + Coenzyme A
DG(10:0/i-12:0/0:0) + Isotetradecanoyl-CoA => TG(10:0/i-12:0/i-14:0) + Coenzyme A
DG(10:0/i-12:0/0:0) + Isopentadecanoyl-CoA => TG(10:0/i-12:0/i-15:0) + Coenzyme A
DG(10:0/i-12:0/0:0) + Isohexadecanoyl-CoA => TG(10:0/i-12:0/i-16:0) + Coenzyme A
DG(10:0/i-12:0/0:0) + Isoheptadecanoyl-CoA => TG(10:0/i-12:0/i-17:0) + Coenzyme A
DG(10:0/i-12:0/0:0) + Isooctadecanoyl-CoA => TG(10:0/i-12:0/i-18:0) + Coenzyme A